Glyoxylate and dicarboxylate metabolism in Escherichia coli FDA506
Subsystem of AGORA2 Escherichia coli FDA506, a genome-scale metabolic model of Escherichia coli FDA506, version 2.01. It holds 16 reactions and 34 genes.

1. 2-Hydroxy-3-oxoadipate glyoxylate-lyase (carboxylating)
   2-Hydroxy-3-oxoadipate + CO2 ⇌ 2-Oxoglutarate + glyoxylate + H+  (cytosol)
   Genes: BE93_RS08685

2. glyoxalate carboligase, EC 4.1.1.47
   2 glyoxylate + H+ → 2-Hydroxy-3-oxopropanoate + CO2  (cytosol)
   Genes: WP_001096881.1 or BE93_RS19705

3. hydroxypyruvate isomerase, EC 5.3.1.22
   3-hydroxypyruvate ⇌ 2-Hydroxy-3-oxopropanoate  (cytosol)
   Genes: WP_000943570.1 or BE93_RS19700

4. tartronate semialdehyde reductase irreversible
   2-Hydroxy-3-oxopropanoate + H+ + NADH → D-glycerate + NAD+  (cytosol)
   Genes: (BE93_RS19695 or WP_000765822.1 or BE93_RS04635 or WP_001303675.1) or (WP_001303675.1 or BE93_RS04635 or WP_000765822.1 or BE93_RS19695)

5. Glycerate Kinase, EC 2.7.1.165, 2.7.1.31
   ATP + D-glycerate → D-Glycerate 2-phosphate + ADP + H+  (cytosol)
   Genes: BE93_RS07985 or BE93_RS12245

6. tartronate semialdehyde reductase, NADP, EC 1.1.1.60
   2-Hydroxy-3-oxopropanoate + H+ + NADPH ⇌ D-glycerate + NADP+  (cytosol)
   Genes: (WP_001303675.1 or BE93_RS04635 or WP_000765822.1 or BE93_RS19695) or (BE93_RS19695 or WP_000765822.1 or BE93_RS04635 or WP_001303675.1)

7. Glyoxylate Oxidase
   glyoxylate + H2O + NAD+ → 2 H+ + NADH + oxalate(2-)  (cytosol)
   Genes: WP_001301920.1 or WP_000115947.1 or WP_001075665.1 or WP_000048659.1 or WP_000153502.1

8. Glyoxylate synthase, reversible, EC 2.3.3.9
   CoA + H+ + L-malate ⇌ Acetyl-CoA + glyoxylate + H2O  (cytosol)
   Genes: 1005474.3.64_44.peg

9. Formate Dehydrogenase, EC 1.2.1.2
   Formate + NAD+ → CO2 + NADH  (cytosol)
   Genes: BE93_RS13280 or (BE93_RS13290 or BE93_RS13295) or BE93_RS13285 or BE93_RS13160 or BE93_RS00720 or BE93_RS00715 or BE93_RS00700

10. Glycolaldehyde dehydrogenase, EC 1.2.1.21
   glycolaldehyde + H2O + NAD+ ⇌ glycolate + 2 H+ + NADH  (cytosol)
   Genes: BE93_RS13555

11. lacaldehyde reductase (S-propane-1,2-diol forming), EC 1.1.1.77
   H+ + (S)-lactaldehyde + NADH ⇌ (S)-propane-1,2-diol + NAD+  (cytosol)
   Genes: (BE93_RS06270 or WP_000013588.1) or (WP_000013588.1 or BE93_RS06270)

12. Phosphoglycolate Phosphatase, EC 3.1.3.18
   2-phosphonatoglycolate(3-) + H2O → glycolate + phosphate  (cytosol)
   Genes: BE93_RS03535 or WP_000032691.1

13. (R,R)-tartrate carboxy-lyase (D-glycerate-forming), irreversible
   H+ + L-tartrate → CO2 + D-glycerate  (cytosol)
   Genes: BE93_RS11425 and BE93_RS11425

14. L(+)-tartrate dehydratase, EC 4.2.1.32
   L-tartrate → H2O + Oxaloacetate  (cytosol)
   Genes: BE93_RS04930 or BE93_RS04935

15. tartrate dehydrogenase, EC 1.1.1.93
   NAD+ + L-tartrate ⇌ H+ + NADH + Oxaloglycolate  (cytosol)
   Genes: (BE93_RS11425 and BE93_RS11425) or (WP_000978495.1 or BE93_RS11425)

16. meso-Tartaric acid:NAD+ oxidoreductase, EC 1.1.1.93
   NAD+ + meso-Tartrate ⇌ H+ + NADH + Oxaloglycolate  (cytosol)
   Genes: (BE93_RS11425 and BE93_RS11425) or (BE93_RS11425 or WP_000978495.1)